pcSecPichia (edkerk/pcSecYeastSpecies): Histidine metabolism
Organism: Komagataella phaffii GS115
4 reactions.
The model file names no subsystems; reactions are grouped by the subsystem or pathway that their identifiers have in BiGG, VMH, KEGG or MetaCyc, so a group may be only a fragment of its pathway.

reaction | equation | compartment | EC | gene rule | PMID
GluForTx: Glutamate formimidoyltransferase | L-Glutamate + 5-Formiminotetrahydrofolate <=> Tetrahydrofolate + N-Formimino-L-glutamate | cytoplasm | 2.1.2.5, 4.3.1.4 | - | -
HISD: histidase | L-Histidine => Ammonium + Urocanate | cytoplasm | - | - | -
URCN: urocanase | H2O + Urocanate => 4-Imidazolone-5-propanoate | cytoplasm | 4.2.1.49 | - | -
IZPN: imidazolonepropionase | H2O + 4-Imidazolone-5-propanoate => N-Formimino-L-glutamate | cytoplasm | 3.5.2, 3.5.2.7 | - | -